Cardiolipin Biosynthesis CL(12:0/21:0/24:0/i-24:0) (SMP0618373)

Organism: Rattus norvegicus
Category: Metabolite Pathway / Metabolic
Propagated by homology from SMP0191568

Summary:
Cardiolipin (CL) is an important component of the inner mitochondrial membrane where it constitutes about 20% of the total lipid composition. It is essential for the optimal function of numerous enzymes that are involved in mitochondrial energy metabolism (Wikipedia). Cardiolipin biosynthesis occurs mainly in the mitochondria, but there also exists an alternative synthesis route for CDP-diacylglycerol that takes place in the endoplasmic reticulum. This second route may supplement this pathway. All membrane-localized enzymes are coloured dark green in the image. First, dihydroxyacetone phosphate (or glycerone phosphate) from glycolysis is used by the cytosolic enzyme glycerol-3-phosphate dehydrogenase [NAD(+)] to synthesize sn-glycerol 3-phosphate. Second, the mitochondrial outer membrane enzyme glycerol-3-phosphate acyltransferase esterifies an acyl-group to the sn-1 position of sn-glycerol 3-phosphate to form 1-acyl-sn-glycerol 3-phosphate (lysophosphatidic acid or LPA). Third, the enzyme 1-acyl-sn-glycerol-3-phosphate acyltransferase converts LPA into phosphatidic acid (PA or 1,2-diacyl-sn-glycerol 3-phosphate) by esterifying an acyl-group to the sn-2 position of the glycerol backbone. PA is then transferred to the inner mitochondrial membrane to continue cardiolipin synthesis. Fourth, magnesium-dependent phosphatidate cytidylyltransferase catalyzes the conversion of PA into CDP-diacylglycerol. Fifth, CDP-diacylglycerol--glycerol-3-phosphate 3-phosphatidyltransferase synthesizes phosphatidylglycerophosphate (PGP). Sixth, phosphatidylglycerophosphatase and protein-tyrosine phosphatase dephosphorylates PGP to form phosphatidylglycerol (PG). Last, cardiolipin synthase catalyzes the synthesis of cardiolipin by transferring a phosphatidyl group from a second CDP-diacylglycerol to PG. It requires a divalent metal cation cofactor.

References:
PMID 15057822, PMID 22673903, PMID 15489334, PMID 15632090